# De Novo Triacylglycerol Biosynthesis TG(21:0/i-22:0/13:0) (SMP0035955, PW036857)

Organism: Homo sapiens
Category: Metabolic

## Summary
A triglyceride (TG, triacylglycerol, TAG, or triacylglyceride) is an ester derived from glycerol and three fatty acids. Triglycerides are the main constituents of body fat in humans and other animals, as well as vegetable fat. They are also present in the blood to enable the bidirectional transference of adipose fat and blood glucose from the liver, and are a major component of human skin oils. (Wikipedia) De novo biosynthesis of triglycerides is also known as the phosphatidic acid pathway, and it is mainly associated with the liver and adipose tissue. All membrane-localized enzymes are coloured dark green in the image. First, dihydroxyacetone phosphate (or glycerone phosphate) from glycolysis is used by the cytosolic enzyme glycerol-3-phosphate dehydrogenase [NAD(+)] to synthesize sn-glycerol 3-phosphate. Second, the mitochondrial outer membrane enzyme glycerol-3-phosphate acyltransferase esterifies an acyl-group to the sn-1 position of sn-glycerol 3-phosphate to form 1-acyl-sn-glycerol 3-phosphate (lysophosphatidic acid or LPA). The next three steps are localized to the endoplasmic reticulum membrane. The enzyme 1-acyl-sn-glycerol-3-phosphate acyltransferase converts LPA into phosphatidic acid (1,2-diacyl-sn-glycerol 3-phosphate) by esterifying an acyl-group to the sn-2 position of the glycerol backbone. Next, magnesium-dependent phosphatidate phosphatase catalyzes the conversion of phosphatidic acid into diacylglycerol. Last, the enzyme diacylglycerol O-acyltransferase synthesizes triacylglycerol from diacylglycerol and a fatty acyl-CoA.

## Proteins
Glycerol-3-phosphate acyltransferase 1, mitochondrial (GPAM, Q9HCL2); Glycerol-3-phosphate dehydrogenase [NAD(+)], cytoplasmic (GPD1, P21695); 1-acyl-sn-glycerol-3-phosphate acyltransferase alpha (AGPAT1, Q99943); Diacylglycerol O-acyltransferase 1 (DGAT1, O75907); Phosphatidate phosphatase LPIN1 (LPIN1, Q14693)

## Metabolites
Coenzyme A; DG(21:0/i-22:0/0:0); Dihydroxyacetone phosphate; Glycerol 3-phosphate; Heneicosanoyl-CoA; Hydrogen Ion; Isodocosanoyl-CoA; LPA(21:0/0:0); NAD; NADH; PA(21:0/i-22:0); Phosphate; TG(21:0/i-22:0/13:0); Tridecanoyl-CoA; Water

## Reactions
1. NADH + Dihydroxyacetone phosphate + Hydrogen Ion => NAD + Glycerol 3-phosphate; catalysed by Glycerol-3-phosphate dehydrogenase [NAD(+)], cytoplasmic (GPD1)
2. Heneicosanoyl-CoA + Glycerol 3-phosphate => Coenzyme A + LPA(21:0/0:0); catalysed by Glycerol-3-phosphate acyltransferase 1, mitochondrial (GPAM)
3. LPA(21:0/0:0) + Isodocosanoyl-CoA => Coenzyme A + PA(21:0/i-22:0); catalysed by 1-acyl-sn-glycerol-3-phosphate acyltransferase alpha (AGPAT1)
4. Water + PA(21:0/i-22:0) => DG(21:0/i-22:0/0:0) + Phosphate; catalysed by Phosphatidate phosphatase LPIN1 (LPIN1)
5. Tridecanoyl-CoA + DG(21:0/i-22:0/0:0) => Coenzyme A + TG(21:0/i-22:0/13:0); catalysed by Diacylglycerol O-acyltransferase 1 (DGAT1)

## Linked pathways
Glycolysis via Dihydroxyacetone phosphate

## References
PMID 18238778, PMID 21873652, PMID 16214399, PMID 8944226, PMID 24549054, PMID 7772607, PMID 14702039, PMID 17974005